One subsystem of lista-GEM (LabFisUFV/lista-GEM), a genome-scale metabolic model of an organism or community that the file does not name: 8 reactions.
The model file names no subsystems; reactions are grouped by the subsystem or pathway that their identifiers have in BiGG, VMH, KEGG or MetaCyc, so a group may be only a fragment of its pathway.

- linoleate [cytoplasm] <=> linoleate [endoplasmic reticulum membrane]. linoleate transport, cytoplasm-endoplasmic reticulum membrane, no gene assigned. Modeling reaction required for intercellular transport, gene unknown
- linoleate [cytoplasm] <=> linoleate [endoplasmic reticulum membrane]. linoleate transport, cytoplasm-endoplasmic reticulum membrane, no gene assigned.
- linolenate [cytoplasm] <=> linolenate [endoplasmic reticulum membrane]. linolenate transport, cytoplasm-endoplasmic reticulum membrane, no gene assigned. Modeling reaction required for intercellular transport, gene unknown
- linolenate [cytoplasm] <=> linolenate [endoplasmic reticulum membrane]. linolenate transport, cytoplasm-endoplasmic reticulum membrane, no gene assigned.
- palmitate [cytoplasm] <=> palmitate [endoplasmic reticulum membrane]. palmitate transport, cytoplasm-endoplasmic reticulum membrane, no gene assigned.
- stearate [cytoplasm] <=> stearate [endoplasmic reticulum membrane]. stearate transport, cytoplasm-endoplasmic reticulum membrane, no gene assigned.
- oleate [cytoplasm] <=> oleate [endoplasmic reticulum membrane]. oleate transport, cytoplasm-endoplasmic reticulum membrane, no gene assigned.
- palmitoleate [cytoplasm] <=> palmitoleate [endoplasmic reticulum membrane]. palmitoleate transport, cytoplasm-endoplasmic reticulum membrane, no gene assigned.

Subsystem: Transport between c and erm